Anaplerotic Reactions in an organism or community that the file does not name
Subsystem of iJSPpropionicus (SophiaSantos/DesignOptimizationMicrobialCommunities), a genome-scale metabolic model of an organism or community that the file does not name. It holds 3 reactions and 3 genes.
The model file names no subsystems; reactions are grouped by the subsystem or pathway that their identifiers have in BiGG, VMH, KEGG or MetaCyc, so a group may be only a fragment of its pathway.

1. Inorganic diphosphatase, EC 3.6.1.1
   Diphosphate + H2O → H+ + 2 Phosphate  (cytosol)
   Genes: Ppro_0896

2. Phosphoenolpyruvate carboxylase, EC 4.1.1.31
   H2O + CO2 + Phosphoenolpyruvate → H+ + Oxaloacetate + Phosphate  (cytosol)
   Genes: Ppro_2840

3. Phosphoenolpyruvate carboxykinase, EC 4.1.1.49
   Oxaloacetate + ATP C10H12N5O13P3 → CO2 + Phosphoenolpyruvate + ADP C10H12N5O10P2  (cytosol)
   Genes: Ppro_3415

Genes: Ppro_2840, Ppro_0896, Ppro_3415